workspaceFinalTests12thSep (franciscozorrilla/Chalmers-iGEM2018): Lipoic acid metabolism
Organism: an organism or community that the file does not name
5 reactions.

1. HMR_6398, EC 2.7.7.63
   ATP + lipoic acid -> lipoyl-AMP + PPi  (system)

2. HMR_6400, EC 2.8.1.8, 2.3.1.181
   2 H+ + octanoyl-[ACP] + 2 PAPS + 2 SAM -> 2 5-deoxyadenosine + lipoyl-[ACP] + 2 methionine + 2 PAP  (system)

3. HMR_6401, EC 2.3.1.181
   apoA1 + lipoyl-[ACP] -> [ACP] + [protein]-N6-(lipoyl)lysine  (system)

4. HMR_6402, EC 2.3.1.181
   apoA1 + octanoyl-[ACP] -> [ACP] + [protein]-N6-(octanoyl)lysine  (system)

5. HMR_6403, EC 2.8.1.8
   [protein]-N6-(octanoyl)lysine + 2 H+ + 2 PAPS + 2 SAM -> [protein]-N6-(lipoyl)lysine + 2 5-deoxyadenosine + 2 methionine + 2 PAP  (system)